One subsystem of AGORA2 Salmonella enterica subsp enterica serovar Enteritidis str 78 1757, a genome-scale metabolic model of Salmonella enterica subsp enterica serovar Enteritidis str 78 1757, version 2.01: 3 reactions and 7 genes.

1. Superoxide Dismutase, EC 1.15.1.1
   2 H+ + 2 superoxide => Hydrogen peroxide + O2  (cytosol)
   Genes: SEEE1757_RS24985 or SEEE1757_RS36390 or (SEEE1757_RS36345 or SEEE1757_RS34090)
   KEGG R00275; MetaNetX MNXR104498

2. hydrogen peroxide reductase (thioredoxin), EC 1.11.1.7
   Hydrogen peroxide + Reduced thioredoxin => 2 H2O + Oxidized thioredoxin  (cytosol)
   Genes: SEEE1757_RS26420
   MetaNetX MNXR84323

3. Hydrogen-Peroxide:Hydrogen-Peroxide Oxidoreductase Ec:1.11.1.6
   2 Hydrogen peroxide => 2 H2O + O2  (cytosol)
   Genes: SEEE1757_RS36930 or SEEE1757_RS24715
   MetaNetX MNXR1045

Subsystem: ROS detoxification